One subsystem of SRR9220443.asm1 (Gibbons-Lab/2021_microbiome_course_data), a genome-scale metabolic model of an organism or community that the file does not name: 6 reactions and 2 genes.
The model file names no subsystems; reactions are grouped by the subsystem or pathway that their identifiers have in BiGG, VMH, KEGG or MetaCyc, so a group may be only a fragment of its pathway.

1. Iron transport from ferric dicitrate via ABC system  periplasm
   ATP [cytosol] + Fe(III)dicitrate [periplasm] + H2O [cytosol] -> ADP [cytosol] + Fe(III)dicitrate [cytosol] + H+ [cytosol] + Phosphate [cytosol]
   Genes: k141_24_70

2. Ferric dicitrate chelation
   2 Citrate + Iron (Fe3+) <-> Fe(III)dicitrate  (cytosol)
   Genes: none (spontaneous)

3. Ferrypioverdine  Pputida specific  Ton dependent transport
   Ferrypyoverdine P putida KT2440 specific [extracellular space] + H+ [periplasm] -> Ferrypyoverdine P putida KT2440 specific [periplasm] + H+ [cytosol]

4. Ferrypyoverdine  dissociation reduction  Pputida specific
   2 Ferrypyoverdine P putida KT2440 specific + Reduced pyrroloquinoline-quinone <-> 2 Fe2+ + 2 H+ + Pyrroloquinoline-quinone + 2 Pyoverdine P putida specific  (periplasm)

5. Pyoverdine export system
   ATP [cytosol] + H2O [cytosol] + Pyoverdine P putida specific [periplasm] -> ADP [cytosol] + H+ [cytosol] + Phosphate [cytosol] + Pyoverdine P putida specific [extracellular space]
   Genes: k141_20_18

6. Ferripyoverdine complex formation  P putida KT2440 specific
   Iron (Fe3+) + Pyoverdine P putida specific <-> Ferrypyoverdine P putida KT2440 specific  (extracellular space)
   Genes: none (spontaneous)

Genes: k141_24_70, k141_20_18

Subsystem: Iron uptake and metabolism